lysine synthesis in Arabidopsis thaliana
Subsystem of Model Exported from COBRA Toolbox (emilpaulitz/PCM), a genome-scale metabolic model of Arabidopsis thaliana. It holds 3 reactions and 8 genes.

1. Tetrahydrodipicolinate synthase, EC 4.3.3.7
   Pyruvate + Aspartate 4-semialdehyde => H2O, water + H+, proton + (2S,4S)-4-Hydroxy-2,3,4,5-tetrahydrodipicolinate  (chloroplast)
   Genes: H0E87_004887 or lcl_JACEGQ020000002.1_prot_KAH8516701.1_1812 or lcl_JACEGQ020000014.1_prot_KAH8488492.1_711

2. DAP aminotransferase, EC 2.6.1.83
   H2O, water + Glutamate + H+, proton + 2,3,4,5-Tetrahydrodipicolinate => alpha-Ketoglutarate, 2-Oxoglutarate + Diaminopimelate  (chloroplast)
   Genes: lcl_JACEGQ020000009.1_prot_KAH8498642.1_955

3. DAP decarboxylase, EC 4.1.1.20
   H+, proton + meso-Diaminopimelate => CO2, carbon dioxide + Lysine  (chloroplast)
   Genes: H0E87_008291 or H0E87_017256 or lcl_JACEGQ020000004.1_prot_KAH8510699.1_873 or lcl_JACEGQ020000009.1_prot_KAH8498260.1_573